Biosynthesis of unsaturated fatty acids - Vibrio sp. HB236076
KEGG pathway vih01040
Organism: Vibrio sp. HB236076 (Prokaryotes > Bacteria > other Gammaproteobacteria > Vibrio)
Genes are placed on KEGG's reference pathway by orthology. The organism may not use every step.
Only part of this genome's gene assignments is listed here.
Class: Metabolism > Lipid metabolism

## Reactions
* Palmitoyl-CoA => Hexadecanoic acid. Palmitoyl-CoA + H2O <=> CoA + Hexadecanoic acid (R01274, EC 3.1.2.20, 3.1.2.-). Catalysed by acyl-CoA thioesterase II: tesB (AB0763_09000); acyl-CoA thioesterase: yciA (AB0763_07685).
